Amino sugar and nucleotide sugar metabolism in Streptococcus gordonii
Subsystem of 1302.83 (emmamglass/PATHGENN), a genome-scale metabolic model of Streptococcus gordonii. It holds 13 reactions and 18 genes.
The model file names no subsystems; reactions are grouped by the subsystem or pathway that their identifiers have in BiGG, VMH, KEGG or MetaCyc, so a group may be only a fragment of its pathway.
The model names genes by KEGG entries, such as sgw:D7D53_08765. These are probably homologs, not this organism's own genes.

- Chitobiose + H2O <=> 2 N-Acetyl-beta-D-glucosamine in the cytosol. chitobiose N-acetylglucosaminohydrolase (EC 3.2.1.52), encoded by sgw:D7D53_08765 or sgo:SGO_0405 or sgo:SGO_1766 or aaxa:NCTC10138_00181 or fbe:FF125_09250 or rmr:Rmar_0925.
- NADP + UDP-MurNAc <=> NADPH + H+ + UDP-N-acetylglucosamine enolpyruvate in the cytosol. UDP-N-acetylmuramate:NADP+ oxidoreductase (EC 1.1.1.158, 1.3.1.98), encoded by sgo:SGO_0804.
- UDP-MurNAc + NAD <=> NADH + H+ + UDP-N-acetylglucosamine enolpyruvate in the cytosol. UDP-N-acetylmuramate:NADP+ oxidoreductase (EC 1.1.1.158, 1.3.1.98), encoded by sgo:SGO_0804.
- 5-acetamido-3,5-dideoxy-D-glycero-beta-D-galacto-non-2-ulopyranosonate <=> N-Acetyl-D-mannosamine + Pyruvate in the cytosol. N-Acetylneuraminate pyruvate-lyase (N-acetyl-D-mannosamine-forming) (EC 4.1.3.3), encoded by sgo:SGO_0124.
- UDP-N-acetylglucosamine + Phosphoenolpyruvate => UDP-N-acetylglucosamine enolpyruvate + Phosphate in the cytosol. Phosphoenolpyruvate:Udp-N-Acetyl-D-Glucosamine 1-Carboxyvinyl-Transferase (EC 2.5.1.7), encoded by sox:TM7x_02965 or sgo:SGO_0763 or sgo:SGO_1400.
- N-Acetyl-D-glucosamine 6-phosphate <=> N-Acetylmannosamine 6-phosphate in the cytosol. N-Acetyl-D-glucosamine 6-phosphate 2-epimerase (EC 5.1.3.9), encoded by sgo:SGO_0118 or len:LEP3755_23670.
- D-Glucosamine phosphate + Acetyl-CoA => CoA + H+ + N-Acetyl-D-glucosamine 6-phosphate in the cytosol. Glucosamine-Phosphate N-Acetyltransferase (EC 2.3.1.4), encoded by ndv:NDEV_0533.
- H2O + N-Acetyl-D-glucosamine 6-phosphate <=> Acetate + D-Glucosamine phosphate in the cytosol. N-Acetyl-D-glucosamine-6-phosphate amidohydrolase (EC 3.5.1.25), encoded by sgo:SGO_0549.
- D-Glucosamine phosphate <=> D-Glucosamine1-phosphate in the cytosol. Phosphoglucosamine Mutase (EC 5.4.2.10), encoded by sgo:SGO_0889.
- Acetyl-CoA + D-Glucosamine1-phosphate => CoA + H+ + N-Acetyl-D-glucosamine1-phosphate in the cytosol. Glucosamine-1-Phosphate N-Acetyltransferase (EC 2.3.1.157), encoded by sgo:SGO_1469.
- N-Acetyl-D-glucosamine1-phosphate + UTP <=> PPi + UDP-N-acetylglucosamine in the cytosol. Udp-N-Acetylglucosamine Diphosphorylase (EC 2.7.7.23), encoded by sgo:SGO_1469.
- UDP-N-acetylglucosamine => UDP-N-acetyl-D-mannosamine in the cytosol. UDP-N-acetyl-D-glucosamine 2-epimerase (EC 5.1.3.14), no gene assigned.
- H2O + D-Glucosamine phosphate <=> NH3 + 6-O-phosphonato-beta-D-fructofuranose in the cytosol. D-Glucosamine-6-Phosphate Aminohydrolase (Ketol Isomerizing) (EC 3.5.99.6), encoded by sgo:SGO_1586.